Cardiolipin Biosynthesis CL(20:2(11Z,14Z)/18:0/14:0/18:2(9Z,12Z)) (SMP0238155)

Organism: Homo sapiens
Category: Metabolite Pathway / Metabolic

Description
Cardiolipin (CL) is an important component of the inner mitochondrial membrane where it constitutes about 20% of the total lipid composition. It is essential for the optimal function of numerous enzymes that are involved in mitochondrial energy metabolism (Wikipedia). Cardiolipin biosynthesis occurs mainly in the mitochondria, but there also exists an alternative synthesis route for CDP-diacylglycerol that takes place in the endoplasmic reticulum. This second route may supplement this pathway. All membrane-localized enzymes are coloured dark green in the image. First, dihydroxyacetone phosphate (or glycerone phosphate) from glycolysis is used by the cytosolic enzyme glycerol-3-phosphate dehydrogenase [NAD(+)] to synthesize sn-glycerol 3-phosphate. Second, the mitochondrial outer membrane enzyme glycerol-3-phosphate acyltransferase esterifies an acyl-group to the sn-1 position of sn-glycerol 3-phosphate to form 1-acyl-sn-glycerol 3-phosphate (lysophosphatidic acid or LPA). Third, the enzyme 1-acyl-sn-glycerol-3-phosphate acyltransferase converts LPA into phosphatidic acid (PA or 1,2-diacyl-sn-glycerol 3-phosphate) by esterifying an acyl-group to the sn-2 position of the glycerol backbone. PA is then transferred to the inner mitochondrial membrane to continue cardiolipin synthesis. Fourth, magnesium-dependent phosphatidate cytidylyltransferase catalyzes the conversion of PA into CDP-diacylglycerol. Fifth, CDP-diacylglycerol--glycerol-3-phosphate 3-phosphatidyltransferase synthesizes phosphatidylglycerophosphate (PGP). Sixth, phosphatidylglycerophosphatase and protein-tyrosine phosphatase dephosphorylates PGP to form phosphatidylglycerol (PG). Last, cardiolipin synthase catalyzes the synthesis of cardiolipin by transferring a phosphatidyl group from a second CDP-diacylglycerol to PG. It requires a divalent metal cation cofactor.

Reactions among these elements
1. Dihydroxyacetone phosphate + NADH => Glycerol 3-phosphate + NAD; catalyst: Glycerol-3-phosphate dehydrogenase [NAD(+)], cytoplasmic (GPD1)
2. Eicosadienoyl-CoA + Glycerol 3-phosphate => Coenzyme A + LysoPA(20:2(11Z,14Z)/0:0); catalyst: Glycerol-3-phosphate acyltransferase (GPAM)

Proteins
Glycerol-3-phosphate dehydrogenase [NAD(+)], cytoplasmic (GPD1, P21695); 1-Acyl-sn-glycerol-3-phosphate acyltransferase epsilon (AGPAT5, Q9NUQ2); Phosphatidate cytidylyltransferase 2 (CDS2, O95674); CDP-diacylglycerol--glycerol-3-phosphate 3-phosphatidyltransferase, mitochondrial (PGS1, Q32NB8); Phosphatidylglycerophosphatase and protein-tyrosine phosphatase 1 (PTPMT1, Q8WUK0); Cardiolipin synthase (CRLS1, Q9UJA2); Glycerol-3-phosphate acyltransferase

Genes in the diagram
GPAM

Metabolites
CDP-DG(14:0/18:2(9Z,12Z)); Coenzyme A; Cytidine monophosphate; Cytidine triphosphate; Dihydroxyacetone phosphate; Eicosadienoyl-CoA; Glycerol 3-phosphate; Hydrogen Ion; LysoPA(20:2(11Z,14Z)/0:0); NAD; NADH; PA(20:2(11Z,14Z)/18:0); PG(16:0/16:0); Phosphate; Pyrophosphate; Stearoyl-CoA; Water

References
PMID 16678169, PMID 21173190, PMID 22409430, PMID 16460752, PMID 24549054, PMID 7772607, PMID 14702039, PMID 17974005